One subsystem of Generated by homology with MetaCyc database (JunGeng/Microbiota-D3), a genome-scale metabolic model of Streptococcus equinus: 3 reactions and 2 genes.

reaction | equation | compartment | EC | gene rule | PMID
formate--tetrahydrofolate ligase;formate:tetrahydrofolate ligase;formyltetrahydrofolate synthetase;formate:tetrahydropteroylpolyglutamate ligase;formate-tetrahydrofolate ligase | ATP + formate + H4PteGlun <=> ADP + FORMYL-THF-GLU-N + phosphate | system | 6.3.4.3 | WP_045797909.1 | -
methenyl tetrahydrofolate cyclohydrolase;methenyltetrahydrofolate cyclohydrolase;5,10-methenyltetrahydrofolate 5-hydrolase (decyclizing);5,10-methenyl-tetrahydropteroyl-[gamma-Glu] 5-hydrolase (decyclizing) | 5-10-METHENYL-THF-GLU-N + H2O <=> FORMYL-THF-GLU-N + H+ | system | 3.5.4.9 | WP_045798140.1 | -
NADP-dependent methylene tetrahydrofolate dehydrogenase;NADP+-dependent methylenetetrahydrofolate dehydrogenase;NADP-dependent methylenetetrahydrofolate dehydrogenase;5,10-methylenetetrahydrofolate:NADP+ oxidoreductase | (-)CH2H4folate + NADP+ <=> 5-10-METHENYL-THF-GLU-N + NADPH | system | 1.5.1.5 | WP_045798140.1 | -

Subsystem: reductive acetyl coenzyme A pathway I (homoacetogenic bacteria)